Reactions with no subsystem in an organism or community that the file does not name (part 86 of 106)
Subsystem of modelKMX_PHO (edkerk/pcSecYeastSpecies), a genome-scale metabolic model of an organism or community that the file does not name. It holds 17128 reactions and 738 genes.

15544. r_KLMA_60482_peptide_translation
   1099 ATP + 2198 H2O + 1099 GTP + 45 Val-tRNA(Val) + 25 Ile-tRNA(Ile) + 63 Leu-tRNA(Leu) + 3 Trp-tRNA(Trp) + 9 Met-tRNA(Met) + 5 Cys-tRNA(Cys) + 14 His-tRNA(His) + 22 Tyr-tRNA(Tyr) + 35 Ala-tRNA(Ala) + 23 Asn-tRNA(Asn) + 22 Gln-tRNA(Gln) + 42 Gly-tRNA(Gly) + 39 Lys-tRNA(Lys) + 22 Phe-tRNA(Phe) + 22 Pro-tRNA(Pro) + 42 Ser-tRNA(Ser) + 23 Thr-tRNA(Thr) + 28 Asp-tRNA(Asp) + 21 s_0428 + 44 s_0748 → 2198 H+ + 1099 ADP + 2198 phosphate + 1099 GDP + 45 tRNA(Val), cytoplasmic + 25 tRNA(Ile), cytoplasmic + 63 tRNA(Leu), cytoplasmic + 3 tRNA(Trp), cytoplasmic + 9 tRNA(Met), cytoplasmic + 5 tRNA(Cys), cytoplasmic + 14 tRNA(His), cytoplasmic + 22 tRNA(Tyr), cytoplasmic + 35 tRNA(Ala), cytoplasmic + 23 tRNA(Asn), cytoplasmic + 22 tRNA(Gln), cytoplasmic + 42 tRNA(Gly), cytoplasmic + 39 tRNA(Lys), cytoplasmic + 22 tRNA(Phe), cytoplasmic + 22 tRNA(Pro), cytoplasmic + 42 tRNA(Ser), cytoplasmic + 23 tRNA(Thr), cytoplasmic + 28 tRNA(Asp), cytoplasmic + KLMA 60482 peptide + 21 s_1583 + 44 s_1591  (cytoplasm)

15545. r_KLMA_60493_peptide_translation
   887 ATP + 1774 H2O + 887 GTP + 35 Val-tRNA(Val) + 38 Ile-tRNA(Ile) + 30 Leu-tRNA(Leu) + Trp-tRNA(Trp) + 7 Met-tRNA(Met) + 8 Cys-tRNA(Cys) + 12 His-tRNA(His) + 13 Tyr-tRNA(Tyr) + 40 Ala-tRNA(Ala) + 27 Asn-tRNA(Asn) + 12 Gln-tRNA(Gln) + 27 Gly-tRNA(Gly) + 31 Lys-tRNA(Lys) + 17 Phe-tRNA(Phe) + 14 Pro-tRNA(Pro) + 26 Ser-tRNA(Ser) + 23 Thr-tRNA(Thr) + 34 Asp-tRNA(Asp) + 20 s_0428 + 28 s_0748 → 1774 H+ + 887 ADP + 1774 phosphate + 887 GDP + 35 tRNA(Val), cytoplasmic + 38 tRNA(Ile), cytoplasmic + 30 tRNA(Leu), cytoplasmic + tRNA(Trp), cytoplasmic + 7 tRNA(Met), cytoplasmic + 8 tRNA(Cys), cytoplasmic + 12 tRNA(His), cytoplasmic + 13 tRNA(Tyr), cytoplasmic + 40 tRNA(Ala), cytoplasmic + 27 tRNA(Asn), cytoplasmic + 12 tRNA(Gln), cytoplasmic + 27 tRNA(Gly), cytoplasmic + 31 tRNA(Lys), cytoplasmic + 17 tRNA(Phe), cytoplasmic + 14 tRNA(Pro), cytoplasmic + 26 tRNA(Ser), cytoplasmic + 23 tRNA(Thr), cytoplasmic + 34 tRNA(Asp), cytoplasmic + KLMA 60493 peptide + 20 s_1583 + 28 s_1591  (cytoplasm)

15546. r_KLMA_60506_peptide_translation
   701 ATP + 1402 H2O + 701 GTP + 26 Val-tRNA(Val) + 20 Ile-tRNA(Ile) + 40 Leu-tRNA(Leu) + 3 Trp-tRNA(Trp) + 5 Met-tRNA(Met) + 3 Cys-tRNA(Cys) + 7 His-tRNA(His) + 16 Tyr-tRNA(Tyr) + 20 Ala-tRNA(Ala) + 16 Asn-tRNA(Asn) + 19 Gln-tRNA(Gln) + 25 Gly-tRNA(Gly) + 26 Lys-tRNA(Lys) + 10 Phe-tRNA(Phe) + 16 Pro-tRNA(Pro) + 20 Ser-tRNA(Ser) + 21 Thr-tRNA(Thr) + 25 Asp-tRNA(Asp) + 14 s_0428 + 18 s_0748 → 1402 H+ + 701 ADP + 1402 phosphate + 701 GDP + 26 tRNA(Val), cytoplasmic + 20 tRNA(Ile), cytoplasmic + 40 tRNA(Leu), cytoplasmic + 3 tRNA(Trp), cytoplasmic + 5 tRNA(Met), cytoplasmic + 3 tRNA(Cys), cytoplasmic + 7 tRNA(His), cytoplasmic + 16 tRNA(Tyr), cytoplasmic + 20 tRNA(Ala), cytoplasmic + 16 tRNA(Asn), cytoplasmic + 19 tRNA(Gln), cytoplasmic + 25 tRNA(Gly), cytoplasmic + 26 tRNA(Lys), cytoplasmic + 10 tRNA(Phe), cytoplasmic + 16 tRNA(Pro), cytoplasmic + 20 tRNA(Ser), cytoplasmic + 21 tRNA(Thr), cytoplasmic + 25 tRNA(Asp), cytoplasmic + KLMA 60506 peptide + 14 s_1583 + 18 s_1591  (cytoplasm)

15547. r_KLMA_60507_peptide_translation
   1629 ATP + 3258 H2O + 1629 GTP + 53 Val-tRNA(Val) + 48 Ile-tRNA(Ile) + 74 Leu-tRNA(Leu) + 9 Trp-tRNA(Trp) + 20 Met-tRNA(Met) + 6 Cys-tRNA(Cys) + 16 His-tRNA(His) + 27 Tyr-tRNA(Tyr) + 57 Ala-tRNA(Ala) + 54 Asn-tRNA(Asn) + 28 Gln-tRNA(Gln) + 60 Gly-tRNA(Gly) + 37 Lys-tRNA(Lys) + 47 Phe-tRNA(Phe) + 30 Pro-tRNA(Pro) + 100 Ser-tRNA(Ser) + 44 Thr-tRNA(Thr) + 29 Asp-tRNA(Asp) + 35 s_0428 + 40 s_0748 → 3258 H+ + 1629 ADP + 3258 phosphate + 1629 GDP + 53 tRNA(Val), cytoplasmic + 48 tRNA(Ile), cytoplasmic + 74 tRNA(Leu), cytoplasmic + 9 tRNA(Trp), cytoplasmic + 20 tRNA(Met), cytoplasmic + 6 tRNA(Cys), cytoplasmic + 16 tRNA(His), cytoplasmic + 27 tRNA(Tyr), cytoplasmic + 57 tRNA(Ala), cytoplasmic + 54 tRNA(Asn), cytoplasmic + 28 tRNA(Gln), cytoplasmic + 60 tRNA(Gly), cytoplasmic + 37 tRNA(Lys), cytoplasmic + 47 tRNA(Phe), cytoplasmic + 30 tRNA(Pro), cytoplasmic + 100 tRNA(Ser), cytoplasmic + 44 tRNA(Thr), cytoplasmic + 29 tRNA(Asp), cytoplasmic + KLMA 60507 peptide + 35 s_1583 + 40 s_1591  (cytoplasm)

15548. r_KLMA_60514_peptide_translation
   1381 ATP + 2762 H2O + 1381 GTP + 53 Val-tRNA(Val) + 38 Ile-tRNA(Ile) + 69 Leu-tRNA(Leu) + 6 Trp-tRNA(Trp) + 11 Met-tRNA(Met) + 7 Cys-tRNA(Cys) + 17 His-tRNA(His) + 33 Tyr-tRNA(Tyr) + 49 Ala-tRNA(Ala) + 40 Asn-tRNA(Asn) + 14 Gln-tRNA(Gln) + 55 Gly-tRNA(Gly) + 50 Lys-tRNA(Lys) + 28 Phe-tRNA(Phe) + 39 Pro-tRNA(Pro) + 47 Ser-tRNA(Ser) + 37 Thr-tRNA(Thr) + 43 Asp-tRNA(Asp) + 19 s_0428 + 35 s_0748 → 2762 H+ + 1381 ADP + 2762 phosphate + 1381 GDP + 53 tRNA(Val), cytoplasmic + 38 tRNA(Ile), cytoplasmic + 69 tRNA(Leu), cytoplasmic + 6 tRNA(Trp), cytoplasmic + 11 tRNA(Met), cytoplasmic + 7 tRNA(Cys), cytoplasmic + 17 tRNA(His), cytoplasmic + 33 tRNA(Tyr), cytoplasmic + 49 tRNA(Ala), cytoplasmic + 40 tRNA(Asn), cytoplasmic + 14 tRNA(Gln), cytoplasmic + 55 tRNA(Gly), cytoplasmic + 50 tRNA(Lys), cytoplasmic + 28 tRNA(Phe), cytoplasmic + 39 tRNA(Pro), cytoplasmic + 47 tRNA(Ser), cytoplasmic + 37 tRNA(Thr), cytoplasmic + 43 tRNA(Asp), cytoplasmic + KLMA 60514 peptide + 19 s_1583 + 35 s_1591  (cytoplasm)

15549. r_KLMA_60515_peptide_translation
   581 ATP + 1162 H2O + 581 GTP + 19 Val-tRNA(Val) + 30 Ile-tRNA(Ile) + 21 Leu-tRNA(Leu) + 5 Trp-tRNA(Trp) + 15 Met-tRNA(Met) + 4 Cys-tRNA(Cys) + 7 His-tRNA(His) + 17 Tyr-tRNA(Tyr) + 19 Ala-tRNA(Ala) + 12 Asn-tRNA(Asn) + 6 Gln-tRNA(Gln) + 19 Gly-tRNA(Gly) + 19 Lys-tRNA(Lys) + 15 Phe-tRNA(Phe) + 13 Pro-tRNA(Pro) + 20 Ser-tRNA(Ser) + 19 Thr-tRNA(Thr) + 11 Asp-tRNA(Asp) + 13 s_0428 + 6 s_0748 → 1162 H+ + 581 ADP + 1162 phosphate + 581 GDP + 19 tRNA(Val), cytoplasmic + 30 tRNA(Ile), cytoplasmic + 21 tRNA(Leu), cytoplasmic + 5 tRNA(Trp), cytoplasmic + 15 tRNA(Met), cytoplasmic + 4 tRNA(Cys), cytoplasmic + 7 tRNA(His), cytoplasmic + 17 tRNA(Tyr), cytoplasmic + 19 tRNA(Ala), cytoplasmic + 12 tRNA(Asn), cytoplasmic + 6 tRNA(Gln), cytoplasmic + 19 tRNA(Gly), cytoplasmic + 19 tRNA(Lys), cytoplasmic + 15 tRNA(Phe), cytoplasmic + 13 tRNA(Pro), cytoplasmic + 20 tRNA(Ser), cytoplasmic + 19 tRNA(Thr), cytoplasmic + 11 tRNA(Asp), cytoplasmic + KLMA 60515 peptide + 13 s_1583 + 6 s_1591  (cytoplasm)

15550. r_KLMA_60520_peptide_translation
   1391 ATP + 2782 H2O + 1391 GTP + 59 Val-tRNA(Val) + 43 Ile-tRNA(Ile) + 54 Leu-tRNA(Leu) + 29 Trp-tRNA(Trp) + 19 Met-tRNA(Met) + 16 Cys-tRNA(Cys) + 20 His-tRNA(His) + 39 Tyr-tRNA(Tyr) + 37 Ala-tRNA(Ala) + 37 Asn-tRNA(Asn) + 19 Gln-tRNA(Gln) + 38 Gly-tRNA(Gly) + 38 Lys-tRNA(Lys) + 49 Phe-tRNA(Phe) + 24 Pro-tRNA(Pro) + 50 Ser-tRNA(Ser) + 40 Thr-tRNA(Thr) + 22 Asp-tRNA(Asp) + 29 s_0428 + 33 s_0748 → 2782 H+ + 1391 ADP + 2782 phosphate + 1391 GDP + 59 tRNA(Val), cytoplasmic + 43 tRNA(Ile), cytoplasmic + 54 tRNA(Leu), cytoplasmic + 29 tRNA(Trp), cytoplasmic + 19 tRNA(Met), cytoplasmic + 16 tRNA(Cys), cytoplasmic + 20 tRNA(His), cytoplasmic + 39 tRNA(Tyr), cytoplasmic + 37 tRNA(Ala), cytoplasmic + 37 tRNA(Asn), cytoplasmic + 19 tRNA(Gln), cytoplasmic + 38 tRNA(Gly), cytoplasmic + 38 tRNA(Lys), cytoplasmic + 49 tRNA(Phe), cytoplasmic + 24 tRNA(Pro), cytoplasmic + 50 tRNA(Ser), cytoplasmic + 40 tRNA(Thr), cytoplasmic + 22 tRNA(Asp), cytoplasmic + KLMA 60520 peptide + 29 s_1583 + 33 s_1591  (cytoplasm)

15551. r_KLMA_60527_peptide_translation
   1047 ATP + 2094 H2O + 1047 GTP + 20 Val-tRNA(Val) + 43 Ile-tRNA(Ile) + 58 Leu-tRNA(Leu) + 5 Trp-tRNA(Trp) + 13 Met-tRNA(Met) + 11 Cys-tRNA(Cys) + 13 His-tRNA(His) + 17 Tyr-tRNA(Tyr) + 19 Ala-tRNA(Ala) + 30 Asn-tRNA(Asn) + 29 Gln-tRNA(Gln) + 26 Gly-tRNA(Gly) + 40 Lys-tRNA(Lys) + 23 Phe-tRNA(Phe) + 23 Pro-tRNA(Pro) + 33 Ser-tRNA(Ser) + 32 Thr-tRNA(Thr) + 28 Asp-tRNA(Asp) + 22 s_0428 + 38 s_0748 → 2094 H+ + 1047 ADP + 2094 phosphate + 1047 GDP + 20 tRNA(Val), cytoplasmic + 43 tRNA(Ile), cytoplasmic + 58 tRNA(Leu), cytoplasmic + 5 tRNA(Trp), cytoplasmic + 13 tRNA(Met), cytoplasmic + 11 tRNA(Cys), cytoplasmic + 13 tRNA(His), cytoplasmic + 17 tRNA(Tyr), cytoplasmic + 19 tRNA(Ala), cytoplasmic + 30 tRNA(Asn), cytoplasmic + 29 tRNA(Gln), cytoplasmic + 26 tRNA(Gly), cytoplasmic + 40 tRNA(Lys), cytoplasmic + 23 tRNA(Phe), cytoplasmic + 23 tRNA(Pro), cytoplasmic + 33 tRNA(Ser), cytoplasmic + 32 tRNA(Thr), cytoplasmic + 28 tRNA(Asp), cytoplasmic + KLMA 60527 peptide + 22 s_1583 + 38 s_1591  (cytoplasm)

15552. r_KLMA_60529_peptide_translation
   937 ATP + 1874 H2O + 937 GTP + 30 Val-tRNA(Val) + 32 Ile-tRNA(Ile) + 35 Leu-tRNA(Leu) + 2 Trp-tRNA(Trp) + 10 Met-tRNA(Met) + 3 Cys-tRNA(Cys) + 4 His-tRNA(His) + 8 Tyr-tRNA(Tyr) + 69 Ala-tRNA(Ala) + 18 Asn-tRNA(Asn) + 12 Gln-tRNA(Gln) + 31 Gly-tRNA(Gly) + 38 Lys-tRNA(Lys) + 14 Phe-tRNA(Phe) + 33 Pro-tRNA(Pro) + 34 Ser-tRNA(Ser) + 27 Thr-tRNA(Thr) + 23 Asp-tRNA(Asp) + 14 s_0428 + 31 s_0748 → 1874 H+ + 937 ADP + 1874 phosphate + 937 GDP + 30 tRNA(Val), cytoplasmic + 32 tRNA(Ile), cytoplasmic + 35 tRNA(Leu), cytoplasmic + 2 tRNA(Trp), cytoplasmic + 10 tRNA(Met), cytoplasmic + 3 tRNA(Cys), cytoplasmic + 4 tRNA(His), cytoplasmic + 8 tRNA(Tyr), cytoplasmic + 69 tRNA(Ala), cytoplasmic + 18 tRNA(Asn), cytoplasmic + 12 tRNA(Gln), cytoplasmic + 31 tRNA(Gly), cytoplasmic + 38 tRNA(Lys), cytoplasmic + 14 tRNA(Phe), cytoplasmic + 33 tRNA(Pro), cytoplasmic + 34 tRNA(Ser), cytoplasmic + 27 tRNA(Thr), cytoplasmic + 23 tRNA(Asp), cytoplasmic + KLMA 60529 peptide + 14 s_1583 + 31 s_1591  (cytoplasm)

15553. r_KLMA_60531_peptide_translation
   617 ATP + 1234 H2O + 617 GTP + 14 Val-tRNA(Val) + 24 Ile-tRNA(Ile) + 39 Leu-tRNA(Leu) + 4 Trp-tRNA(Trp) + 9 Met-tRNA(Met) + 3 Cys-tRNA(Cys) + 6 His-tRNA(His) + 15 Tyr-tRNA(Tyr) + 21 Ala-tRNA(Ala) + 18 Asn-tRNA(Asn) + 11 Gln-tRNA(Gln) + 21 Gly-tRNA(Gly) + 22 Lys-tRNA(Lys) + 9 Phe-tRNA(Phe) + 7 Pro-tRNA(Pro) + 36 Ser-tRNA(Ser) + 22 Thr-tRNA(Thr) + 7 Asp-tRNA(Asp) + 11 s_0428 + 9 s_0748 → 1234 H+ + 617 ADP + 1234 phosphate + 617 GDP + 14 tRNA(Val), cytoplasmic + 24 tRNA(Ile), cytoplasmic + 39 tRNA(Leu), cytoplasmic + 4 tRNA(Trp), cytoplasmic + 9 tRNA(Met), cytoplasmic + 3 tRNA(Cys), cytoplasmic + 6 tRNA(His), cytoplasmic + 15 tRNA(Tyr), cytoplasmic + 21 tRNA(Ala), cytoplasmic + 18 tRNA(Asn), cytoplasmic + 11 tRNA(Gln), cytoplasmic + 21 tRNA(Gly), cytoplasmic + 22 tRNA(Lys), cytoplasmic + 9 tRNA(Phe), cytoplasmic + 7 tRNA(Pro), cytoplasmic + 36 tRNA(Ser), cytoplasmic + 22 tRNA(Thr), cytoplasmic + 7 tRNA(Asp), cytoplasmic + KLMA 60531 peptide + 11 s_1583 + 9 s_1591  (cytoplasm)

15554. r_KLMA_60541_peptide_translation
   2043 ATP + 4086 H2O + 2043 GTP + 60 Val-tRNA(Val) + 52 Ile-tRNA(Ile) + 94 Leu-tRNA(Leu) + 17 Trp-tRNA(Trp) + 15 Met-tRNA(Met) + 7 Cys-tRNA(Cys) + 36 His-tRNA(His) + 36 Tyr-tRNA(Tyr) + 73 Ala-tRNA(Ala) + 38 Asn-tRNA(Asn) + 48 Gln-tRNA(Gln) + 71 Gly-tRNA(Gly) + 60 Lys-tRNA(Lys) + 51 Phe-tRNA(Phe) + 51 Pro-tRNA(Pro) + 72 Ser-tRNA(Ser) + 61 Thr-tRNA(Thr) + 50 Asp-tRNA(Asp) + 54 s_0428 + 75 s_0748 → 4086 H+ + 2043 ADP + 4086 phosphate + 2043 GDP + 60 tRNA(Val), cytoplasmic + 52 tRNA(Ile), cytoplasmic + 94 tRNA(Leu), cytoplasmic + 17 tRNA(Trp), cytoplasmic + 15 tRNA(Met), cytoplasmic + 7 tRNA(Cys), cytoplasmic + 36 tRNA(His), cytoplasmic + 36 tRNA(Tyr), cytoplasmic + 73 tRNA(Ala), cytoplasmic + 38 tRNA(Asn), cytoplasmic + 48 tRNA(Gln), cytoplasmic + 71 tRNA(Gly), cytoplasmic + 60 tRNA(Lys), cytoplasmic + 51 tRNA(Phe), cytoplasmic + 51 tRNA(Pro), cytoplasmic + 72 tRNA(Ser), cytoplasmic + 61 tRNA(Thr), cytoplasmic + 50 tRNA(Asp), cytoplasmic + KLMA 60541 peptide + 54 s_1583 + 75 s_1591  (cytoplasm)

15555. r_KLMA_60542_peptide_translation
   597 ATP + 1194 H2O + 597 GTP + 21 Val-tRNA(Val) + 17 Ile-tRNA(Ile) + 28 Leu-tRNA(Leu) + 3 Trp-tRNA(Trp) + 10 Met-tRNA(Met) + 5 Cys-tRNA(Cys) + 5 His-tRNA(His) + 14 Tyr-tRNA(Tyr) + 29 Ala-tRNA(Ala) + 14 Asn-tRNA(Asn) + 12 Gln-tRNA(Gln) + 17 Gly-tRNA(Gly) + 17 Lys-tRNA(Lys) + 9 Phe-tRNA(Phe) + 14 Pro-tRNA(Pro) + 14 Ser-tRNA(Ser) + 17 Thr-tRNA(Thr) + 14 Asp-tRNA(Asp) + 20 s_0428 + 18 s_0748 → 1194 H+ + 597 ADP + 1194 phosphate + 597 GDP + 21 tRNA(Val), cytoplasmic + 17 tRNA(Ile), cytoplasmic + 28 tRNA(Leu), cytoplasmic + 3 tRNA(Trp), cytoplasmic + 10 tRNA(Met), cytoplasmic + 5 tRNA(Cys), cytoplasmic + 5 tRNA(His), cytoplasmic + 14 tRNA(Tyr), cytoplasmic + 29 tRNA(Ala), cytoplasmic + 14 tRNA(Asn), cytoplasmic + 12 tRNA(Gln), cytoplasmic + 17 tRNA(Gly), cytoplasmic + 17 tRNA(Lys), cytoplasmic + 9 tRNA(Phe), cytoplasmic + 14 tRNA(Pro), cytoplasmic + 14 tRNA(Ser), cytoplasmic + 17 tRNA(Thr), cytoplasmic + 14 tRNA(Asp), cytoplasmic + KLMA 60542 peptide + 20 s_1583 + 18 s_1591  (cytoplasm)

15556. r_KLMA_60553_peptide_translation
   1113 ATP + 2226 H2O + 1113 GTP + 19 Val-tRNA(Val) + 34 Ile-tRNA(Ile) + 49 Leu-tRNA(Leu) + 12 Trp-tRNA(Trp) + 15 Met-tRNA(Met) + 3 Cys-tRNA(Cys) + 13 His-tRNA(His) + 28 Tyr-tRNA(Tyr) + 32 Ala-tRNA(Ala) + 22 Asn-tRNA(Asn) + 15 Gln-tRNA(Gln) + 48 Gly-tRNA(Gly) + 41 Lys-tRNA(Lys) + 29 Phe-tRNA(Phe) + 35 Pro-tRNA(Pro) + 25 Ser-tRNA(Ser) + 36 Thr-tRNA(Thr) + 39 Asp-tRNA(Asp) + 19 s_0428 + 42 s_0748 → 2226 H+ + 1113 ADP + 2226 phosphate + 1113 GDP + 19 tRNA(Val), cytoplasmic + 34 tRNA(Ile), cytoplasmic + 49 tRNA(Leu), cytoplasmic + 12 tRNA(Trp), cytoplasmic + 15 tRNA(Met), cytoplasmic + 3 tRNA(Cys), cytoplasmic + 13 tRNA(His), cytoplasmic + 28 tRNA(Tyr), cytoplasmic + 32 tRNA(Ala), cytoplasmic + 22 tRNA(Asn), cytoplasmic + 15 tRNA(Gln), cytoplasmic + 48 tRNA(Gly), cytoplasmic + 41 tRNA(Lys), cytoplasmic + 29 tRNA(Phe), cytoplasmic + 35 tRNA(Pro), cytoplasmic + 25 tRNA(Ser), cytoplasmic + 36 tRNA(Thr), cytoplasmic + 39 tRNA(Asp), cytoplasmic + KLMA 60553 peptide + 19 s_1583 + 42 s_1591  (cytoplasm)

15557. r_KLMA_60556_peptide_translation
   1173 ATP + 2346 H2O + 1173 GTP + 47 Val-tRNA(Val) + 51 Ile-tRNA(Ile) + 56 Leu-tRNA(Leu) + 17 Trp-tRNA(Trp) + 16 Met-tRNA(Met) + 11 Cys-tRNA(Cys) + 6 His-tRNA(His) + 21 Tyr-tRNA(Tyr) + 51 Ala-tRNA(Ala) + 24 Asn-tRNA(Asn) + 17 Gln-tRNA(Gln) + 45 Gly-tRNA(Gly) + 24 Lys-tRNA(Lys) + 26 Phe-tRNA(Phe) + 21 Pro-tRNA(Pro) + 50 Ser-tRNA(Ser) + 40 Thr-tRNA(Thr) + 27 Asp-tRNA(Asp) + 16 s_0428 + 20 s_0748 → 2346 H+ + 1173 ADP + 2346 phosphate + 1173 GDP + 47 tRNA(Val), cytoplasmic + 51 tRNA(Ile), cytoplasmic + 56 tRNA(Leu), cytoplasmic + 17 tRNA(Trp), cytoplasmic + 16 tRNA(Met), cytoplasmic + 11 tRNA(Cys), cytoplasmic + 6 tRNA(His), cytoplasmic + 21 tRNA(Tyr), cytoplasmic + 51 tRNA(Ala), cytoplasmic + 24 tRNA(Asn), cytoplasmic + 17 tRNA(Gln), cytoplasmic + 45 tRNA(Gly), cytoplasmic + 24 tRNA(Lys), cytoplasmic + 26 tRNA(Phe), cytoplasmic + 21 tRNA(Pro), cytoplasmic + 50 tRNA(Ser), cytoplasmic + 40 tRNA(Thr), cytoplasmic + 27 tRNA(Asp), cytoplasmic + KLMA 60556 peptide + 16 s_1583 + 20 s_1591  (cytoplasm)

15558. r_KLMA_60557_peptide_translation
   1001 ATP + 2002 H2O + 1001 GTP + 39 Val-tRNA(Val) + 51 Ile-tRNA(Ile) + 46 Leu-tRNA(Leu) + 10 Trp-tRNA(Trp) + 8 Met-tRNA(Met) + 11 Cys-tRNA(Cys) + 13 His-tRNA(His) + 28 Tyr-tRNA(Tyr) + 34 Ala-tRNA(Ala) + 17 Asn-tRNA(Asn) + 11 Gln-tRNA(Gln) + 32 Gly-tRNA(Gly) + 27 Lys-tRNA(Lys) + 39 Phe-tRNA(Phe) + 16 Pro-tRNA(Pro) + 45 Ser-tRNA(Ser) + 32 Thr-tRNA(Thr) + 14 Asp-tRNA(Asp) + 9 s_0428 + 18 s_0748 → 2002 H+ + 1001 ADP + 2002 phosphate + 1001 GDP + 39 tRNA(Val), cytoplasmic + 51 tRNA(Ile), cytoplasmic + 46 tRNA(Leu), cytoplasmic + 10 tRNA(Trp), cytoplasmic + 8 tRNA(Met), cytoplasmic + 11 tRNA(Cys), cytoplasmic + 13 tRNA(His), cytoplasmic + 28 tRNA(Tyr), cytoplasmic + 34 tRNA(Ala), cytoplasmic + 17 tRNA(Asn), cytoplasmic + 11 tRNA(Gln), cytoplasmic + 32 tRNA(Gly), cytoplasmic + 27 tRNA(Lys), cytoplasmic + 39 tRNA(Phe), cytoplasmic + 16 tRNA(Pro), cytoplasmic + 45 tRNA(Ser), cytoplasmic + 32 tRNA(Thr), cytoplasmic + 14 tRNA(Asp), cytoplasmic + KLMA 60557 peptide + 9 s_1583 + 18 s_1591  (cytoplasm)

15559. r_KLMA_60558_peptide_translation
   1137 ATP + 2274 H2O + 1137 GTP + 55 Val-tRNA(Val) + 42 Ile-tRNA(Ile) + 57 Leu-tRNA(Leu) + 4 Trp-tRNA(Trp) + 22 Met-tRNA(Met) + 10 Cys-tRNA(Cys) + 7 His-tRNA(His) + 21 Tyr-tRNA(Tyr) + 56 Ala-tRNA(Ala) + 20 Asn-tRNA(Asn) + 17 Gln-tRNA(Gln) + 48 Gly-tRNA(Gly) + 28 Lys-tRNA(Lys) + 40 Phe-tRNA(Phe) + 15 Pro-tRNA(Pro) + 50 Ser-tRNA(Ser) + 24 Thr-tRNA(Thr) + 13 Asp-tRNA(Asp) + 13 s_0428 + 26 s_0748 → 2274 H+ + 1137 ADP + 2274 phosphate + 1137 GDP + 55 tRNA(Val), cytoplasmic + 42 tRNA(Ile), cytoplasmic + 57 tRNA(Leu), cytoplasmic + 4 tRNA(Trp), cytoplasmic + 22 tRNA(Met), cytoplasmic + 10 tRNA(Cys), cytoplasmic + 7 tRNA(His), cytoplasmic + 21 tRNA(Tyr), cytoplasmic + 56 tRNA(Ala), cytoplasmic + 20 tRNA(Asn), cytoplasmic + 17 tRNA(Gln), cytoplasmic + 48 tRNA(Gly), cytoplasmic + 28 tRNA(Lys), cytoplasmic + 40 tRNA(Phe), cytoplasmic + 15 tRNA(Pro), cytoplasmic + 50 tRNA(Ser), cytoplasmic + 24 tRNA(Thr), cytoplasmic + 13 tRNA(Asp), cytoplasmic + KLMA 60558 peptide + 13 s_1583 + 26 s_1591  (cytoplasm)

15560. r_KLMA_70001_peptide_translation
   1137 ATP + 2274 H2O + 1137 GTP + 55 Val-tRNA(Val) + 42 Ile-tRNA(Ile) + 57 Leu-tRNA(Leu) + 4 Trp-tRNA(Trp) + 22 Met-tRNA(Met) + 10 Cys-tRNA(Cys) + 7 His-tRNA(His) + 21 Tyr-tRNA(Tyr) + 56 Ala-tRNA(Ala) + 20 Asn-tRNA(Asn) + 17 Gln-tRNA(Gln) + 49 Gly-tRNA(Gly) + 28 Lys-tRNA(Lys) + 40 Phe-tRNA(Phe) + 15 Pro-tRNA(Pro) + 50 Ser-tRNA(Ser) + 24 Thr-tRNA(Thr) + 12 Asp-tRNA(Asp) + 13 s_0428 + 26 s_0748 → 2274 H+ + 1137 ADP + 2274 phosphate + 1137 GDP + 55 tRNA(Val), cytoplasmic + 42 tRNA(Ile), cytoplasmic + 57 tRNA(Leu), cytoplasmic + 4 tRNA(Trp), cytoplasmic + 22 tRNA(Met), cytoplasmic + 10 tRNA(Cys), cytoplasmic + 7 tRNA(His), cytoplasmic + 21 tRNA(Tyr), cytoplasmic + 56 tRNA(Ala), cytoplasmic + 20 tRNA(Asn), cytoplasmic + 17 tRNA(Gln), cytoplasmic + 49 tRNA(Gly), cytoplasmic + 28 tRNA(Lys), cytoplasmic + 40 tRNA(Phe), cytoplasmic + 15 tRNA(Pro), cytoplasmic + 50 tRNA(Ser), cytoplasmic + 24 tRNA(Thr), cytoplasmic + 12 tRNA(Asp), cytoplasmic + KLMA 70001 peptide + 13 s_1583 + 26 s_1591  (cytoplasm)

15561. r_KLMA_70003_peptide_translation
   1045 ATP + 2090 H2O + 1045 GTP + 38 Val-tRNA(Val) + 49 Ile-tRNA(Ile) + 53 Leu-tRNA(Leu) + 3 Trp-tRNA(Trp) + 14 Met-tRNA(Met) + 5 Cys-tRNA(Cys) + 7 His-tRNA(His) + 19 Tyr-tRNA(Tyr) + 34 Ala-tRNA(Ala) + 19 Asn-tRNA(Asn) + 18 Gln-tRNA(Gln) + 35 Gly-tRNA(Gly) + 28 Lys-tRNA(Lys) + 39 Phe-tRNA(Phe) + 20 Pro-tRNA(Pro) + 52 Ser-tRNA(Ser) + 34 Thr-tRNA(Thr) + 14 Asp-tRNA(Asp) + 15 s_0428 + 26 s_0748 → 2090 H+ + 1045 ADP + 2090 phosphate + 1045 GDP + 38 tRNA(Val), cytoplasmic + 49 tRNA(Ile), cytoplasmic + 53 tRNA(Leu), cytoplasmic + 3 tRNA(Trp), cytoplasmic + 14 tRNA(Met), cytoplasmic + 5 tRNA(Cys), cytoplasmic + 7 tRNA(His), cytoplasmic + 19 tRNA(Tyr), cytoplasmic + 34 tRNA(Ala), cytoplasmic + 19 tRNA(Asn), cytoplasmic + 18 tRNA(Gln), cytoplasmic + 35 tRNA(Gly), cytoplasmic + 28 tRNA(Lys), cytoplasmic + 39 tRNA(Phe), cytoplasmic + 20 tRNA(Pro), cytoplasmic + 52 tRNA(Ser), cytoplasmic + 34 tRNA(Thr), cytoplasmic + 14 tRNA(Asp), cytoplasmic + KLMA 70003 peptide + 15 s_1583 + 26 s_1591  (cytoplasm)

15562. r_KLMA_70007_peptide_translation
   1041 ATP + 2082 H2O + 1041 GTP + 38 Val-tRNA(Val) + 36 Ile-tRNA(Ile) + 48 Leu-tRNA(Leu) + 15 Trp-tRNA(Trp) + 19 Met-tRNA(Met) + 14 Cys-tRNA(Cys) + 7 His-tRNA(His) + 23 Tyr-tRNA(Tyr) + 45 Ala-tRNA(Ala) + 26 Asn-tRNA(Asn) + 7 Gln-tRNA(Gln) + 51 Gly-tRNA(Gly) + 14 Lys-tRNA(Lys) + 34 Phe-tRNA(Phe) + 16 Pro-tRNA(Pro) + 47 Ser-tRNA(Ser) + 30 Thr-tRNA(Thr) + 14 Asp-tRNA(Asp) + 18 s_0428 + 18 s_0748 → 2082 H+ + 1041 ADP + 2082 phosphate + 1041 GDP + 38 tRNA(Val), cytoplasmic + 36 tRNA(Ile), cytoplasmic + 48 tRNA(Leu), cytoplasmic + 15 tRNA(Trp), cytoplasmic + 19 tRNA(Met), cytoplasmic + 14 tRNA(Cys), cytoplasmic + 7 tRNA(His), cytoplasmic + 23 tRNA(Tyr), cytoplasmic + 45 tRNA(Ala), cytoplasmic + 26 tRNA(Asn), cytoplasmic + 7 tRNA(Gln), cytoplasmic + 51 tRNA(Gly), cytoplasmic + 14 tRNA(Lys), cytoplasmic + 34 tRNA(Phe), cytoplasmic + 16 tRNA(Pro), cytoplasmic + 47 tRNA(Ser), cytoplasmic + 30 tRNA(Thr), cytoplasmic + 14 tRNA(Asp), cytoplasmic + KLMA 70007 peptide + 18 s_1583 + 18 s_1591  (cytoplasm)

15563. r_KLMA_70014_peptide_translation
   1611 ATP + 3222 H2O + 1611 GTP + 42 Val-tRNA(Val) + 45 Ile-tRNA(Ile) + 73 Leu-tRNA(Leu) + 9 Trp-tRNA(Trp) + 14 Met-tRNA(Met) + 7 Cys-tRNA(Cys) + 33 His-tRNA(His) + 44 Tyr-tRNA(Tyr) + 37 Ala-tRNA(Ala) + 47 Asn-tRNA(Asn) + 33 Gln-tRNA(Gln) + 28 Gly-tRNA(Gly) + 56 Lys-tRNA(Lys) + 32 Phe-tRNA(Phe) + 46 Pro-tRNA(Pro) + 74 Ser-tRNA(Ser) + 35 Thr-tRNA(Thr) + 59 Asp-tRNA(Asp) + 41 s_0428 + 50 s_0748 → 3222 H+ + 1611 ADP + 3222 phosphate + 1611 GDP + 42 tRNA(Val), cytoplasmic + 45 tRNA(Ile), cytoplasmic + 73 tRNA(Leu), cytoplasmic + 9 tRNA(Trp), cytoplasmic + 14 tRNA(Met), cytoplasmic + 7 tRNA(Cys), cytoplasmic + 33 tRNA(His), cytoplasmic + 44 tRNA(Tyr), cytoplasmic + 37 tRNA(Ala), cytoplasmic + 47 tRNA(Asn), cytoplasmic + 33 tRNA(Gln), cytoplasmic + 28 tRNA(Gly), cytoplasmic + 56 tRNA(Lys), cytoplasmic + 32 tRNA(Phe), cytoplasmic + 46 tRNA(Pro), cytoplasmic + 74 tRNA(Ser), cytoplasmic + 35 tRNA(Thr), cytoplasmic + 59 tRNA(Asp), cytoplasmic + KLMA 70014 peptide + 41 s_1583 + 50 s_1591  (cytoplasm)

15564. r_KLMA_70017_peptide_translation
   2189 ATP + 4378 H2O + 2189 GTP + 63 Val-tRNA(Val) + 71 Ile-tRNA(Ile) + 83 Leu-tRNA(Leu) + 13 Trp-tRNA(Trp) + 27 Met-tRNA(Met) + 13 Cys-tRNA(Cys) + 17 His-tRNA(His) + 59 Tyr-tRNA(Tyr) + 83 Ala-tRNA(Ala) + 43 Asn-tRNA(Asn) + 35 Gln-tRNA(Gln) + 55 Gly-tRNA(Gly) + 104 Lys-tRNA(Lys) + 53 Phe-tRNA(Phe) + 50 Pro-tRNA(Pro) + 62 Ser-tRNA(Ser) + 55 Thr-tRNA(Thr) + 69 Asp-tRNA(Asp) + 41 s_0428 + 98 s_0748 → 4378 H+ + 2189 ADP + 4378 phosphate + 2189 GDP + 63 tRNA(Val), cytoplasmic + 71 tRNA(Ile), cytoplasmic + 83 tRNA(Leu), cytoplasmic + 13 tRNA(Trp), cytoplasmic + 27 tRNA(Met), cytoplasmic + 13 tRNA(Cys), cytoplasmic + 17 tRNA(His), cytoplasmic + 59 tRNA(Tyr), cytoplasmic + 83 tRNA(Ala), cytoplasmic + 43 tRNA(Asn), cytoplasmic + 35 tRNA(Gln), cytoplasmic + 55 tRNA(Gly), cytoplasmic + 104 tRNA(Lys), cytoplasmic + 53 tRNA(Phe), cytoplasmic + 50 tRNA(Pro), cytoplasmic + 62 tRNA(Ser), cytoplasmic + 55 tRNA(Thr), cytoplasmic + 69 tRNA(Asp), cytoplasmic + KLMA 70017 peptide + 41 s_1583 + 98 s_1591  (cytoplasm)

15565. r_KLMA_70034_peptide_translation
   511 ATP + 1022 H2O + 511 GTP + 15 Val-tRNA(Val) + 15 Ile-tRNA(Ile) + 25 Leu-tRNA(Leu) + 2 Trp-tRNA(Trp) + 3 Met-tRNA(Met) + Cys-tRNA(Cys) + 4 His-tRNA(His) + 9 Tyr-tRNA(Tyr) + 13 Ala-tRNA(Ala) + 9 Asn-tRNA(Asn) + 10 Gln-tRNA(Gln) + 19 Gly-tRNA(Gly) + 21 Lys-tRNA(Lys) + 19 Phe-tRNA(Phe) + 9 Pro-tRNA(Pro) + 14 Ser-tRNA(Ser) + 15 Thr-tRNA(Thr) + 19 Asp-tRNA(Asp) + 12 s_0428 + 21 s_0748 → 1022 H+ + 511 ADP + 1022 phosphate + 511 GDP + 15 tRNA(Val), cytoplasmic + 15 tRNA(Ile), cytoplasmic + 25 tRNA(Leu), cytoplasmic + 2 tRNA(Trp), cytoplasmic + 3 tRNA(Met), cytoplasmic + tRNA(Cys), cytoplasmic + 4 tRNA(His), cytoplasmic + 9 tRNA(Tyr), cytoplasmic + 13 tRNA(Ala), cytoplasmic + 9 tRNA(Asn), cytoplasmic + 10 tRNA(Gln), cytoplasmic + 19 tRNA(Gly), cytoplasmic + 21 tRNA(Lys), cytoplasmic + 19 tRNA(Phe), cytoplasmic + 9 tRNA(Pro), cytoplasmic + 14 tRNA(Ser), cytoplasmic + 15 tRNA(Thr), cytoplasmic + 19 tRNA(Asp), cytoplasmic + KLMA 70034 peptide + 12 s_1583 + 21 s_1591  (cytoplasm)

15566. r_KLMA_70044_peptide_translation
   711 ATP + 1422 H2O + 711 GTP + 47 Val-tRNA(Val) + 24 Ile-tRNA(Ile) + 20 Leu-tRNA(Leu) + 5 Met-tRNA(Met) + 5 Cys-tRNA(Cys) + 12 His-tRNA(His) + 13 Tyr-tRNA(Tyr) + 24 Ala-tRNA(Ala) + 12 Asn-tRNA(Asn) + 5 Gln-tRNA(Gln) + 35 Gly-tRNA(Gly) + 30 Lys-tRNA(Lys) + 16 Phe-tRNA(Phe) + 17 Pro-tRNA(Pro) + 16 Ser-tRNA(Ser) + 17 Thr-tRNA(Thr) + 22 Asp-tRNA(Asp) + 10 s_0428 + 25 s_0748 → 1422 H+ + 711 ADP + 1422 phosphate + 711 GDP + 47 tRNA(Val), cytoplasmic + 24 tRNA(Ile), cytoplasmic + 20 tRNA(Leu), cytoplasmic + 5 tRNA(Met), cytoplasmic + 5 tRNA(Cys), cytoplasmic + 12 tRNA(His), cytoplasmic + 13 tRNA(Tyr), cytoplasmic + 24 tRNA(Ala), cytoplasmic + 12 tRNA(Asn), cytoplasmic + 5 tRNA(Gln), cytoplasmic + 35 tRNA(Gly), cytoplasmic + 30 tRNA(Lys), cytoplasmic + 16 tRNA(Phe), cytoplasmic + 17 tRNA(Pro), cytoplasmic + 16 tRNA(Ser), cytoplasmic + 17 tRNA(Thr), cytoplasmic + 22 tRNA(Asp), cytoplasmic + KLMA 70044 peptide + 10 s_1583 + 25 s_1591  (cytoplasm)

15567. r_KLMA_70045_peptide_translation
   1231 ATP + 2462 H2O + 1231 GTP + 48 Val-tRNA(Val) + 36 Ile-tRNA(Ile) + 57 Leu-tRNA(Leu) + 9 Trp-tRNA(Trp) + 20 Met-tRNA(Met) + 3 Cys-tRNA(Cys) + 26 His-tRNA(His) + 28 Tyr-tRNA(Tyr) + 24 Ala-tRNA(Ala) + 35 Asn-tRNA(Asn) + 21 Gln-tRNA(Gln) + 46 Gly-tRNA(Gly) + 30 Lys-tRNA(Lys) + 34 Phe-tRNA(Phe) + 35 Pro-tRNA(Pro) + 29 Ser-tRNA(Ser) + 42 Thr-tRNA(Thr) + 40 Asp-tRNA(Asp) + 13 s_0428 + 39 s_0748 → 2462 H+ + 1231 ADP + 2462 phosphate + 1231 GDP + 48 tRNA(Val), cytoplasmic + 36 tRNA(Ile), cytoplasmic + 57 tRNA(Leu), cytoplasmic + 9 tRNA(Trp), cytoplasmic + 20 tRNA(Met), cytoplasmic + 3 tRNA(Cys), cytoplasmic + 26 tRNA(His), cytoplasmic + 28 tRNA(Tyr), cytoplasmic + 24 tRNA(Ala), cytoplasmic + 35 tRNA(Asn), cytoplasmic + 21 tRNA(Gln), cytoplasmic + 46 tRNA(Gly), cytoplasmic + 30 tRNA(Lys), cytoplasmic + 34 tRNA(Phe), cytoplasmic + 35 tRNA(Pro), cytoplasmic + 29 tRNA(Ser), cytoplasmic + 42 tRNA(Thr), cytoplasmic + 40 tRNA(Asp), cytoplasmic + KLMA 70045 peptide + 13 s_1583 + 39 s_1591  (cytoplasm)

15568. r_KLMA_70050_peptide_translation
   1001 ATP + 2002 H2O + 1001 GTP + 36 Val-tRNA(Val) + 52 Ile-tRNA(Ile) + 64 Leu-tRNA(Leu) + 10 Trp-tRNA(Trp) + 22 Met-tRNA(Met) + 9 Cys-tRNA(Cys) + 8 His-tRNA(His) + 13 Tyr-tRNA(Tyr) + 24 Ala-tRNA(Ala) + 16 Asn-tRNA(Asn) + 11 Gln-tRNA(Gln) + 36 Gly-tRNA(Gly) + 23 Lys-tRNA(Lys) + 34 Phe-tRNA(Phe) + 14 Pro-tRNA(Pro) + 47 Ser-tRNA(Ser) + 26 Thr-tRNA(Thr) + 13 Asp-tRNA(Asp) + 14 s_0428 + 28 s_0748 → 2002 H+ + 1001 ADP + 2002 phosphate + 1001 GDP + 36 tRNA(Val), cytoplasmic + 52 tRNA(Ile), cytoplasmic + 64 tRNA(Leu), cytoplasmic + 10 tRNA(Trp), cytoplasmic + 22 tRNA(Met), cytoplasmic + 9 tRNA(Cys), cytoplasmic + 8 tRNA(His), cytoplasmic + 13 tRNA(Tyr), cytoplasmic + 24 tRNA(Ala), cytoplasmic + 16 tRNA(Asn), cytoplasmic + 11 tRNA(Gln), cytoplasmic + 36 tRNA(Gly), cytoplasmic + 23 tRNA(Lys), cytoplasmic + 34 tRNA(Phe), cytoplasmic + 14 tRNA(Pro), cytoplasmic + 47 tRNA(Ser), cytoplasmic + 26 tRNA(Thr), cytoplasmic + 13 tRNA(Asp), cytoplasmic + KLMA 70050 peptide + 14 s_1583 + 28 s_1591  (cytoplasm)

15569. r_KLMA_70077_peptide_translation
   1767 ATP + 3534 H2O + 1767 GTP + 61 Val-tRNA(Val) + 56 Ile-tRNA(Ile) + 78 Leu-tRNA(Leu) + 17 Trp-tRNA(Trp) + 24 Met-tRNA(Met) + 12 Cys-tRNA(Cys) + 19 His-tRNA(His) + 32 Tyr-tRNA(Tyr) + 43 Ala-tRNA(Ala) + 51 Asn-tRNA(Asn) + 27 Gln-tRNA(Gln) + 47 Gly-tRNA(Gly) + 74 Lys-tRNA(Lys) + 34 Phe-tRNA(Phe) + 53 Pro-tRNA(Pro) + 70 Ser-tRNA(Ser) + 48 Thr-tRNA(Thr) + 48 Asp-tRNA(Asp) + 33 s_0428 + 56 s_0748 → 3534 H+ + 1767 ADP + 3534 phosphate + 1767 GDP + 61 tRNA(Val), cytoplasmic + 56 tRNA(Ile), cytoplasmic + 78 tRNA(Leu), cytoplasmic + 17 tRNA(Trp), cytoplasmic + 24 tRNA(Met), cytoplasmic + 12 tRNA(Cys), cytoplasmic + 19 tRNA(His), cytoplasmic + 32 tRNA(Tyr), cytoplasmic + 43 tRNA(Ala), cytoplasmic + 51 tRNA(Asn), cytoplasmic + 27 tRNA(Gln), cytoplasmic + 47 tRNA(Gly), cytoplasmic + 74 tRNA(Lys), cytoplasmic + 34 tRNA(Phe), cytoplasmic + 53 tRNA(Pro), cytoplasmic + 70 tRNA(Ser), cytoplasmic + 48 tRNA(Thr), cytoplasmic + 48 tRNA(Asp), cytoplasmic + KLMA 70077 peptide + 33 s_1583 + 56 s_1591  (cytoplasm)

15570. r_KLMA_70082_peptide_translation
   725 ATP + 1450 H2O + 725 GTP + 43 Val-tRNA(Val) + 29 Ile-tRNA(Ile) + 35 Leu-tRNA(Leu) + 3 Trp-tRNA(Trp) + 6 Met-tRNA(Met) + Cys-tRNA(Cys) + 6 His-tRNA(His) + 11 Tyr-tRNA(Tyr) + 20 Ala-tRNA(Ala) + 18 Asn-tRNA(Asn) + 2 Gln-tRNA(Gln) + 30 Gly-tRNA(Gly) + 29 Lys-tRNA(Lys) + 11 Phe-tRNA(Phe) + 22 Pro-tRNA(Pro) + 21 Ser-tRNA(Ser) + 19 Thr-tRNA(Thr) + 20 Asp-tRNA(Asp) + 10 s_0428 + 26 s_0748 → 1450 H+ + 725 ADP + 1450 phosphate + 725 GDP + 43 tRNA(Val), cytoplasmic + 29 tRNA(Ile), cytoplasmic + 35 tRNA(Leu), cytoplasmic + 3 tRNA(Trp), cytoplasmic + 6 tRNA(Met), cytoplasmic + tRNA(Cys), cytoplasmic + 6 tRNA(His), cytoplasmic + 11 tRNA(Tyr), cytoplasmic + 20 tRNA(Ala), cytoplasmic + 18 tRNA(Asn), cytoplasmic + 2 tRNA(Gln), cytoplasmic + 30 tRNA(Gly), cytoplasmic + 29 tRNA(Lys), cytoplasmic + 11 tRNA(Phe), cytoplasmic + 22 tRNA(Pro), cytoplasmic + 21 tRNA(Ser), cytoplasmic + 19 tRNA(Thr), cytoplasmic + 20 tRNA(Asp), cytoplasmic + KLMA 70082 peptide + 10 s_1583 + 26 s_1591  (cytoplasm)

15571. r_KLMA_70083_peptide_translation
   1271 ATP + 2542 H2O + 1271 GTP + 56 Val-tRNA(Val) + 40 Ile-tRNA(Ile) + 60 Leu-tRNA(Leu) + 18 Trp-tRNA(Trp) + 16 Met-tRNA(Met) + 7 Cys-tRNA(Cys) + 14 His-tRNA(His) + 27 Tyr-tRNA(Tyr) + 45 Ala-tRNA(Ala) + 29 Asn-tRNA(Asn) + 16 Gln-tRNA(Gln) + 36 Gly-tRNA(Gly) + 28 Lys-tRNA(Lys) + 44 Phe-tRNA(Phe) + 23 Pro-tRNA(Pro) + 56 Ser-tRNA(Ser) + 44 Thr-tRNA(Thr) + 23 Asp-tRNA(Asp) + 24 s_0428 + 29 s_0748 → 2542 H+ + 1271 ADP + 2542 phosphate + 1271 GDP + 56 tRNA(Val), cytoplasmic + 40 tRNA(Ile), cytoplasmic + 60 tRNA(Leu), cytoplasmic + 18 tRNA(Trp), cytoplasmic + 16 tRNA(Met), cytoplasmic + 7 tRNA(Cys), cytoplasmic + 14 tRNA(His), cytoplasmic + 27 tRNA(Tyr), cytoplasmic + 45 tRNA(Ala), cytoplasmic + 29 tRNA(Asn), cytoplasmic + 16 tRNA(Gln), cytoplasmic + 36 tRNA(Gly), cytoplasmic + 28 tRNA(Lys), cytoplasmic + 44 tRNA(Phe), cytoplasmic + 23 tRNA(Pro), cytoplasmic + 56 tRNA(Ser), cytoplasmic + 44 tRNA(Thr), cytoplasmic + 23 tRNA(Asp), cytoplasmic + KLMA 70083 peptide + 24 s_1583 + 29 s_1591  (cytoplasm)

15572. r_KLMA_70086_peptide_translation
   1159 ATP + 2318 H2O + 1159 GTP + 49 Val-tRNA(Val) + 36 Ile-tRNA(Ile) + 58 Leu-tRNA(Leu) + 5 Trp-tRNA(Trp) + 14 Met-tRNA(Met) + 9 Cys-tRNA(Cys) + 20 His-tRNA(His) + 15 Tyr-tRNA(Tyr) + 36 Ala-tRNA(Ala) + 28 Asn-tRNA(Asn) + 16 Gln-tRNA(Gln) + 45 Gly-tRNA(Gly) + 34 Lys-tRNA(Lys) + 18 Phe-tRNA(Phe) + 24 Pro-tRNA(Pro) + 31 Ser-tRNA(Ser) + 36 Thr-tRNA(Thr) + 27 Asp-tRNA(Asp) + 26 s_0428 + 52 s_0748 → 2318 H+ + 1159 ADP + 2318 phosphate + 1159 GDP + 49 tRNA(Val), cytoplasmic + 36 tRNA(Ile), cytoplasmic + 58 tRNA(Leu), cytoplasmic + 5 tRNA(Trp), cytoplasmic + 14 tRNA(Met), cytoplasmic + 9 tRNA(Cys), cytoplasmic + 20 tRNA(His), cytoplasmic + 15 tRNA(Tyr), cytoplasmic + 36 tRNA(Ala), cytoplasmic + 28 tRNA(Asn), cytoplasmic + 16 tRNA(Gln), cytoplasmic + 45 tRNA(Gly), cytoplasmic + 34 tRNA(Lys), cytoplasmic + 18 tRNA(Phe), cytoplasmic + 24 tRNA(Pro), cytoplasmic + 31 tRNA(Ser), cytoplasmic + 36 tRNA(Thr), cytoplasmic + 27 tRNA(Asp), cytoplasmic + KLMA 70086 peptide + 26 s_1583 + 52 s_1591  (cytoplasm)

15573. r_KLMA_70102_peptide_translation
   1277 ATP + 2554 H2O + 1277 GTP + 35 Val-tRNA(Val) + 35 Ile-tRNA(Ile) + 57 Leu-tRNA(Leu) + 15 Trp-tRNA(Trp) + 15 Met-tRNA(Met) + 10 Cys-tRNA(Cys) + 18 His-tRNA(His) + 30 Tyr-tRNA(Tyr) + 25 Ala-tRNA(Ala) + 48 Asn-tRNA(Asn) + 20 Gln-tRNA(Gln) + 25 Gly-tRNA(Gly) + 42 Lys-tRNA(Lys) + 32 Phe-tRNA(Phe) + 21 Pro-tRNA(Pro) + 59 Ser-tRNA(Ser) + 42 Thr-tRNA(Thr) + 42 Asp-tRNA(Asp) + 34 s_0428 + 33 s_0748 → 2554 H+ + 1277 ADP + 2554 phosphate + 1277 GDP + 35 tRNA(Val), cytoplasmic + 35 tRNA(Ile), cytoplasmic + 57 tRNA(Leu), cytoplasmic + 15 tRNA(Trp), cytoplasmic + 15 tRNA(Met), cytoplasmic + 10 tRNA(Cys), cytoplasmic + 18 tRNA(His), cytoplasmic + 30 tRNA(Tyr), cytoplasmic + 25 tRNA(Ala), cytoplasmic + 48 tRNA(Asn), cytoplasmic + 20 tRNA(Gln), cytoplasmic + 25 tRNA(Gly), cytoplasmic + 42 tRNA(Lys), cytoplasmic + 32 tRNA(Phe), cytoplasmic + 21 tRNA(Pro), cytoplasmic + 59 tRNA(Ser), cytoplasmic + 42 tRNA(Thr), cytoplasmic + 42 tRNA(Asp), cytoplasmic + KLMA 70102 peptide + 34 s_1583 + 33 s_1591  (cytoplasm)

15574. r_KLMA_70104_peptide_translation
   1437 ATP + 2874 H2O + 1437 GTP + 65 Val-tRNA(Val) + 51 Ile-tRNA(Ile) + 52 Leu-tRNA(Leu) + 13 Trp-tRNA(Trp) + 21 Met-tRNA(Met) + 18 Cys-tRNA(Cys) + 26 His-tRNA(His) + 41 Tyr-tRNA(Tyr) + 54 Ala-tRNA(Ala) + 28 Asn-tRNA(Asn) + 15 Gln-tRNA(Gln) + 44 Gly-tRNA(Gly) + 40 Lys-tRNA(Lys) + 53 Phe-tRNA(Phe) + 25 Pro-tRNA(Pro) + 45 Ser-tRNA(Ser) + 42 Thr-tRNA(Thr) + 32 Asp-tRNA(Asp) + 30 s_0428 + 23 s_0748 → 2874 H+ + 1437 ADP + 2874 phosphate + 1437 GDP + 65 tRNA(Val), cytoplasmic + 51 tRNA(Ile), cytoplasmic + 52 tRNA(Leu), cytoplasmic + 13 tRNA(Trp), cytoplasmic + 21 tRNA(Met), cytoplasmic + 18 tRNA(Cys), cytoplasmic + 26 tRNA(His), cytoplasmic + 41 tRNA(Tyr), cytoplasmic + 54 tRNA(Ala), cytoplasmic + 28 tRNA(Asn), cytoplasmic + 15 tRNA(Gln), cytoplasmic + 44 tRNA(Gly), cytoplasmic + 40 tRNA(Lys), cytoplasmic + 53 tRNA(Phe), cytoplasmic + 25 tRNA(Pro), cytoplasmic + 45 tRNA(Ser), cytoplasmic + 42 tRNA(Thr), cytoplasmic + 32 tRNA(Asp), cytoplasmic + KLMA 70104 peptide + 30 s_1583 + 23 s_1591  (cytoplasm)

15575. r_KLMA_70123_peptide_translation
   741 ATP + 1482 H2O + 741 GTP + 23 Val-tRNA(Val) + 20 Ile-tRNA(Ile) + 21 Leu-tRNA(Leu) + 8 Trp-tRNA(Trp) + 10 Met-tRNA(Met) + 6 Cys-tRNA(Cys) + 11 His-tRNA(His) + 18 Tyr-tRNA(Tyr) + 29 Ala-tRNA(Ala) + 18 Asn-tRNA(Asn) + 10 Gln-tRNA(Gln) + 35 Gly-tRNA(Gly) + 22 Lys-tRNA(Lys) + 14 Phe-tRNA(Phe) + 18 Pro-tRNA(Pro) + 21 Ser-tRNA(Ser) + 16 Thr-tRNA(Thr) + 20 Asp-tRNA(Asp) + 20 s_0428 + 30 s_0748 → 1482 H+ + 741 ADP + 1482 phosphate + 741 GDP + 23 tRNA(Val), cytoplasmic + 20 tRNA(Ile), cytoplasmic + 21 tRNA(Leu), cytoplasmic + 8 tRNA(Trp), cytoplasmic + 10 tRNA(Met), cytoplasmic + 6 tRNA(Cys), cytoplasmic + 11 tRNA(His), cytoplasmic + 18 tRNA(Tyr), cytoplasmic + 29 tRNA(Ala), cytoplasmic + 18 tRNA(Asn), cytoplasmic + 10 tRNA(Gln), cytoplasmic + 35 tRNA(Gly), cytoplasmic + 22 tRNA(Lys), cytoplasmic + 14 tRNA(Phe), cytoplasmic + 18 tRNA(Pro), cytoplasmic + 21 tRNA(Ser), cytoplasmic + 16 tRNA(Thr), cytoplasmic + 20 tRNA(Asp), cytoplasmic + KLMA 70123 peptide + 20 s_1583 + 30 s_1591  (cytoplasm)

15576. r_KLMA_70127_peptide_translation
   1041 ATP + 2082 H2O + 1041 GTP + 37 Val-tRNA(Val) + 33 Ile-tRNA(Ile) + 44 Leu-tRNA(Leu) + 4 Trp-tRNA(Trp) + 11 Met-tRNA(Met) + 4 Cys-tRNA(Cys) + 5 His-tRNA(His) + 20 Tyr-tRNA(Tyr) + 42 Ala-tRNA(Ala) + 19 Asn-tRNA(Asn) + 17 Gln-tRNA(Gln) + 41 Gly-tRNA(Gly) + 51 Lys-tRNA(Lys) + 18 Phe-tRNA(Phe) + 19 Pro-tRNA(Pro) + 32 Ser-tRNA(Ser) + 24 Thr-tRNA(Thr) + 33 Asp-tRNA(Asp) + 22 s_0428 + 44 s_0748 → 2082 H+ + 1041 ADP + 2082 phosphate + 1041 GDP + 37 tRNA(Val), cytoplasmic + 33 tRNA(Ile), cytoplasmic + 44 tRNA(Leu), cytoplasmic + 4 tRNA(Trp), cytoplasmic + 11 tRNA(Met), cytoplasmic + 4 tRNA(Cys), cytoplasmic + 5 tRNA(His), cytoplasmic + 20 tRNA(Tyr), cytoplasmic + 42 tRNA(Ala), cytoplasmic + 19 tRNA(Asn), cytoplasmic + 17 tRNA(Gln), cytoplasmic + 41 tRNA(Gly), cytoplasmic + 51 tRNA(Lys), cytoplasmic + 18 tRNA(Phe), cytoplasmic + 19 tRNA(Pro), cytoplasmic + 32 tRNA(Ser), cytoplasmic + 24 tRNA(Thr), cytoplasmic + 33 tRNA(Asp), cytoplasmic + KLMA 70127 peptide + 22 s_1583 + 44 s_1591  (cytoplasm)

15577. r_KLMA_70145_peptide_translation
   1351 ATP + 2702 H2O + 1351 GTP + 42 Val-tRNA(Val) + 40 Ile-tRNA(Ile) + 65 Leu-tRNA(Leu) + 15 Trp-tRNA(Trp) + 23 Met-tRNA(Met) + 15 Cys-tRNA(Cys) + 13 His-tRNA(His) + 21 Tyr-tRNA(Tyr) + 57 Ala-tRNA(Ala) + 27 Asn-tRNA(Asn) + 19 Gln-tRNA(Gln) + 46 Gly-tRNA(Gly) + 29 Lys-tRNA(Lys) + 56 Phe-tRNA(Phe) + 28 Pro-tRNA(Pro) + 42 Ser-tRNA(Ser) + 29 Thr-tRNA(Thr) + 32 Asp-tRNA(Asp) + 41 s_0428 + 35 s_0748 → 2702 H+ + 1351 ADP + 2702 phosphate + 1351 GDP + 42 tRNA(Val), cytoplasmic + 40 tRNA(Ile), cytoplasmic + 65 tRNA(Leu), cytoplasmic + 15 tRNA(Trp), cytoplasmic + 23 tRNA(Met), cytoplasmic + 15 tRNA(Cys), cytoplasmic + 13 tRNA(His), cytoplasmic + 21 tRNA(Tyr), cytoplasmic + 57 tRNA(Ala), cytoplasmic + 27 tRNA(Asn), cytoplasmic + 19 tRNA(Gln), cytoplasmic + 46 tRNA(Gly), cytoplasmic + 29 tRNA(Lys), cytoplasmic + 56 tRNA(Phe), cytoplasmic + 28 tRNA(Pro), cytoplasmic + 42 tRNA(Ser), cytoplasmic + 29 tRNA(Thr), cytoplasmic + 32 tRNA(Asp), cytoplasmic + KLMA 70145 peptide + 41 s_1583 + 35 s_1591  (cytoplasm)

15578. r_KLMA_70152_peptide_translation
   935 ATP + 1870 H2O + 935 GTP + 38 Val-tRNA(Val) + 43 Ile-tRNA(Ile) + 59 Leu-tRNA(Leu) + 3 Trp-tRNA(Trp) + 11 Met-tRNA(Met) + 13 Cys-tRNA(Cys) + 16 His-tRNA(His) + 15 Tyr-tRNA(Tyr) + 32 Ala-tRNA(Ala) + 14 Asn-tRNA(Asn) + 15 Gln-tRNA(Gln) + 30 Gly-tRNA(Gly) + 14 Lys-tRNA(Lys) + 27 Phe-tRNA(Phe) + 19 Pro-tRNA(Pro) + 55 Ser-tRNA(Ser) + 27 Thr-tRNA(Thr) + 12 Asp-tRNA(Asp) + 10 s_0428 + 14 s_0748 → 1870 H+ + 935 ADP + 1870 phosphate + 935 GDP + 38 tRNA(Val), cytoplasmic + 43 tRNA(Ile), cytoplasmic + 59 tRNA(Leu), cytoplasmic + 3 tRNA(Trp), cytoplasmic + 11 tRNA(Met), cytoplasmic + 13 tRNA(Cys), cytoplasmic + 16 tRNA(His), cytoplasmic + 15 tRNA(Tyr), cytoplasmic + 32 tRNA(Ala), cytoplasmic + 14 tRNA(Asn), cytoplasmic + 15 tRNA(Gln), cytoplasmic + 30 tRNA(Gly), cytoplasmic + 14 tRNA(Lys), cytoplasmic + 27 tRNA(Phe), cytoplasmic + 19 tRNA(Pro), cytoplasmic + 55 tRNA(Ser), cytoplasmic + 27 tRNA(Thr), cytoplasmic + 12 tRNA(Asp), cytoplasmic + KLMA 70152 peptide + 10 s_1583 + 14 s_1591  (cytoplasm)

15579. r_KLMA_70159_peptide_translation
   927 ATP + 1854 H2O + 927 GTP + 17 Val-tRNA(Val) + 22 Ile-tRNA(Ile) + 34 Leu-tRNA(Leu) + Trp-tRNA(Trp) + 8 Met-tRNA(Met) + 7 Cys-tRNA(Cys) + 17 His-tRNA(His) + 23 Tyr-tRNA(Tyr) + 25 Ala-tRNA(Ala) + 35 Asn-tRNA(Asn) + 18 Gln-tRNA(Gln) + 19 Gly-tRNA(Gly) + 24 Lys-tRNA(Lys) + 27 Phe-tRNA(Phe) + 12 Pro-tRNA(Pro) + 57 Ser-tRNA(Ser) + 38 Thr-tRNA(Thr) + 27 Asp-tRNA(Asp) + 25 s_0428 + 27 s_0748 → 1854 H+ + 927 ADP + 1854 phosphate + 927 GDP + 17 tRNA(Val), cytoplasmic + 22 tRNA(Ile), cytoplasmic + 34 tRNA(Leu), cytoplasmic + tRNA(Trp), cytoplasmic + 8 tRNA(Met), cytoplasmic + 7 tRNA(Cys), cytoplasmic + 17 tRNA(His), cytoplasmic + 23 tRNA(Tyr), cytoplasmic + 25 tRNA(Ala), cytoplasmic + 35 tRNA(Asn), cytoplasmic + 18 tRNA(Gln), cytoplasmic + 19 tRNA(Gly), cytoplasmic + 24 tRNA(Lys), cytoplasmic + 27 tRNA(Phe), cytoplasmic + 12 tRNA(Pro), cytoplasmic + 57 tRNA(Ser), cytoplasmic + 38 tRNA(Thr), cytoplasmic + 27 tRNA(Asp), cytoplasmic + KLMA 70159 peptide + 25 s_1583 + 27 s_1591  (cytoplasm)